One subsystem of Path2Models BMID000000142218, a genome-scale metabolic model of Streptococcus pneumoniae SPN994038: 1 reaction and 1 gene.
The model assigns no subsystems; reactions are grouped by the KEGG pathway of their KEGG reaction, so a group may be only a fragment of its pathway. Arrows are two-way because the pipeline did not curate directions.

1. S-adenosylmethioninamine:spermidine 3-aminopropyltransferase, EC 2.5.1.16, 2.5.1.22
   H(+) + 5'-S-methyl-5'-thioadenosine + spermine(4+) ⇌ spermidine(3+) + S-adenosylmethioninaminium  (intracellular)
   Genes: SPN994038_08120
   KEGG R02869

Subsystem: beta-Alanine metabolism